Desulfovibrio piger ATCC 29098 (cgj-tang/MAMBO_MCMC_run): Methionine and cysteine metabolism
Organism: Desulfovibrio piger ATCC 29098
6 reactions and 6 genes.
The model file names no subsystems; reactions are grouped by the subsystem or pathway that their identifiers have in BiGG, VMH, KEGG or MetaCyc, so a group may be only a fragment of its pathway.

- S-Adenosyl-L-homocysteine + H2O <=> Adenosine + L-homocysteine in the cytosol. adenosylhomocysteinase (EC 3.3.1.1), encoded by 0000000.0.peg.1438 [g47].
- 5-Methyltetrahydrofolate + L-homocysteine <=> H+ + L-methionine + 5,6,7,8-Tetrahydrofolate in the cytosol. 5-MethyltetrahydrofolateL-homocysteine S-methyltransferase (EC 2.1.1.13), encoded by 411464.8.peg.971 [g330].
- L-Methionine Sulfoxide + Reduced thioredoxin <=> H2O + L-methionine + Oxidized thioredoxin in the cytosol. L-methionine-S-oxide reductase, reversible (EC 1.8.4.13, 1.8.4.14), encoded by 0000000.0.peg.1167 [g329].
- O-Acetyl-L-serine + Reduced thioredoxin + thiosulfate(2-) <=> acetate + L-cysteine + H+ + Sulfite + Oxidized thioredoxin in the cytosol. cysteine synthase (Thiosulfate) (EC 2.5.1.47), encoded by 411464.8.peg.2179 [g144].
- Acetyl-CoA + L-serine => O-Acetyl-L-serine + CoA in the cytosol. Serine acetyltransferase (EC 2.3.1.30), encoded by 411464.8.peg.1614 [g451].
- L-serine => Ammonium + pyruvate in the cytosol. L-serine ammonia-lyase Glycine, serine and threonine metabolism EC:4.3.1.17, encoded by 0000000.0.peg.2221 [g626].